One subsystem of blankName (QuantitativeBiology/ai-hackathon-humangem), a genome-scale metabolic model of Homo sapiens: 25 reactions and 43 genes.

1. Propanoate:CoA ligase (AMP-forming), EC 6.2.1.17, 6.2.1.1, 3.1.2.2
   ATP + CoA + propanoate -> AMP + PPi + propanoyl-CoA  (cytosol)
   Genes: ACSS3 or ACSS2 or ACSS1
   Evidence: PMID 11013297, 11013297, 10843999, 11150295, 1924964, 2009071, 7341659

2. Propionyladenylate:CoA propionyltransferase, EC 6.2.1.17, 6.2.1.1
   AMP + H+ + propanoyl-CoA <-> CoA + propinol adenylate  (cytosol)
   Genes: ACSS3 or ACSS2 or ACSS1
   Evidence: PMID 10843999, 1924964, 2009071, 2884217, 7341659

3. propanoyl-CoA:oxaloacetate C-propanoyltransferase (thioester-hydrolysing, 1-carboxyethyl-forming)
   H2O + OAA + propanoyl-CoA -> 2-methylcitrate + CoA + H+  (cytosol)

4. Propanoate:CoA ligase (AMP-forming), EC 6.2.1.17
   ATP + CoA + propanoate -> AMP + PPi + propanoyl-CoA  (mitochondria)
   Genes: ACSS3 or ACSS2 or ACSS1
   Evidence: PMID 10843999, 11150295, 1924964, 2009071, 7341659

5. MAR03212, EC 1.3.99.3, 1.3.8.7
   FAD + propanoyl-CoA -> acrylyl-CoA + FADH2  (mitochondria)
   Genes: ACADM or ACADS or ACAD8 or ACAD9 or ACADSB or ACAD11
   Evidence: PMID 10502673, 3597357, 4062874

6. Formation of 2-Methyl-3-Oxo-Valeryl Coa, EC 2.3.1.9
   2 propanoyl-CoA <-> CoA + 2-Methyl-3-Oxo-Valeryl Coenzyme A  (mitochondria)
   Genes: ACAT1

7. Formation of 2-Methyl-3-Oxo-Valerate
   H2O + 2-Methyl-3-Oxo-Valeryl Coenzyme A -> CoA + H+ + 2-Methyl-3-Oxo-Valerate  (mitochondria)

8. malonyl-CoA carboxy-lyase (acetyl-CoA-forming), EC 4.1.1.9
   H+ + malonyl-CoA -> acetyl-CoA + CO2  (cytosol)
   Genes: MLYCD
   Evidence: PMID 101148, 10455107, 15003260, 4180063, 4731972, 5578610, 9869665

9. malonyl-CoA carboxy-lyase (acetyl-CoA-forming), EC 4.1.1.9
   H+ + malonyl-CoA -> acetyl-CoA + CO2  (mitochondria)
   Genes: MLYCD
   Evidence: PMID 101148, 10455107, 15003260, 4180063, 4731972, 5578610, 9869665

10. malonyl-CoA carboxy-lyase (acetyl-CoA-forming), EC 4.1.1.9
   H+ + malonyl-CoA -> acetyl-CoA + CO2  (peroxisome)
   Genes: MLYCD
   Evidence: PMID 101148, 10455107, 15003260, 4180063, 4731972, 5578610, 9869665

11. ATP:propanoate adenylyltransferase, EC 6.2.1.1, 6.2.1.17
   ATP + H+ + propanoate -> PPi + propinol adenylate  (cytosol)
   Genes: ACSS3 or ACSS2 or ACSS1
   Evidence: PMID 10843999, 1924964, 2009071, 2884217, 7341659

12. ATP:propanoate adenylyltransferase, EC 6.2.1.1, 6.2.1.17
   ATP + H+ + propanoate -> PPi + propinol adenylate  (mitochondria)
   Genes: ACSS3 or ACSS2 or ACSS1
   Evidence: PMID 10843999, 1924964, 2009071, 2884217, 7341659

13. Acetoacetate carboxy-lyase (acetone-forming), EC 4.1.1.4
   acetoacetate + H+ -> acetone + CO2  (mitochondria)
   Evidence: PMID 4076528, 4624981, 963888

14. MAR04741, EC 3.1.2.4
   3-hydroxypropionyl-CoA + H2O -> CoA + H+ + hydracrylate  (mitochondria)
   Genes: HIBCH
   Evidence: PMID 10989434, 8188708, 8824301

15. 3-hydroxypropanoate:NAD+ oxidoreductase, EC 1.1.1.59
   hydracrylate + NAD+ -> 3-oxopropanoate + H+ + NADH  (mitochondria)
   Genes: DHCR24
   Evidence: PMID 13672942

16. 3-Oxopropanoate:NAD+ oxidoreductase (decarboxylating, CoA-acetylating), EC 1.2.1.18, 1.2.1.27
   3-oxopropanoate + CoA + NAD+ -> acetyl-CoA + CO2 + NADH  (mitochondria)
   Genes: ALDH6A1
   Evidence: PMID 10989432, 1527093, 2768248, 4285894

17. 3-oxopropionyl-CoA:NAD+ oxidoreductase
   2 H+ + malonyl-CoA + NADPH <-> H2O + NADP+ + 3-oxopropionyl-CoA  (mitochondria)

18. 3-hydroxypropionyl-CoA:NADP+ oxidoreductase, EC 1.1.1.-
   3-hydroxypropionyl-CoA + NADP+ <-> H+ + NADPH + 3-oxopropionyl-CoA  (mitochondria)
   Genes: HSD17B14 or HSD3B7 or DHRS2 or HTATIP2 or RDH10 or MDH1B or RDH12 or CBR4 or CTBP1 or RDH13 or BDH2 or HSD11B1L or SDR9C7 or SDR16C5 or HSD11B2 or SDR42E2 or SDR42E1 or WWOX or AKR1C1 or ADH5 or AKR1B10 or HSD17B11 or AKR1C4 or HSD17B8 or AKR1B15 or RDH14

19. 3-Hydroxypropionate Dehydrogenase, EC 1.1.1.59
   NAD+ + hydracrylate <-> H+ + NADH + 3-oxopropanoate  (cytosol)
   Evidence: PMID 4507604

20. Acetate Coenzyme A Ligase (ADP-Forming), EC 6.2.1.13
   ATP + CoA + propanoate -> ADP + Pi + propanoyl-CoA  (cytosol)
   Genes: ACSS2
   Evidence: PMID 10843999

21. 2-Methylisocitrate Dehydratase, EC 4.2.1.99
   H2O + (Z)-But-2-Ene-1,2,3-Tricarboxylate <-> (2S,3R)-3-Hydroxybutane-1,2,3-Tricarboxylate  (cytosol)
   Evidence: PMID 7675781, 856801

22. Formation of 2-Methyl-3-Hydroxy-Valerate
   H+ + NADH + 2-Methyl-3-Oxo-Valerate <-> NAD+ + 2-Methyl-3-Hydroxy-Valerate  (cytosol)

23. MAR03800, EC 1.2.4.4
   2-oxobutyrate + H+ + thiamin-PP -> CO2 + 2-(1-hydroxypropyl)thiamine diphosphate  (mitochondria)
   Genes: BCKDHA and BCKDHB
   Evidence: PMID 2649080, 283398, 3718468, 9381974

24. MAR20177, EC 1.2.4.4
   lipoamide + 2-(1-hydroxypropyl)thiamine diphosphate -> thiamin-PP + S-propanoyldihydrolipoamide  (mitochondria)
   Genes: BCKDHA and BCKDHB and DBT
   Evidence: PMID 29752936

25. MAR20178, EC 1.2.4.4
   CoA + S-propanoyldihydrolipoamide -> dihydrolipoamide + propanoyl-CoA  (mitochondria)
   Genes: DBT
   Evidence: PMID 3718468

Subsystem: Propanoate metabolism